One subsystem of AGORA2 Staphylococcus aureus subsp aureus LGA251, a genome-scale metabolic model of Staphylococcus aureus subsp aureus LGA251, version 2.01: 3 reactions and 6 genes.

1. prephenate dehydrogenase, EC 1.3.1.12
   NAD+ + Prephenate -> 3-(4-hydroxyphenyl)pyruvate + CO2 + NADH  (cytosol)
   Genes: 985006.4.1280_15.peg

2. Tyrosine Transaminase, EC 2.6.1.1, 2.6.1.5, 2.6.1.57, 2.6.1.9
   2-Oxoglutarate + L-tyrosine <-> 3-(4-hydroxyphenyl)pyruvate + L-glutamate  (cytosol)
   Genes: 985006.4.1837_21.peg or 985006.4.2477_20.peg or 985006.4.661_17.peg or 985006.4.83_21.peg

3. PrephenateNADP+ oxidoreductase(decarboxylating), EC 1.3.1.13
   NADP+ + Prephenate -> 3-(4-hydroxyphenyl)pyruvate + CO2 + NADPH  (cytosol)
   Genes: SARLGA251_RS06870

Subsystem: Tyrosine metabolism